Gut microbiome atlas model msp_0905c: Fatty acid biosynthesis
Organism: Treponema succinifaciens (metagenomic species pangenome msp_0905c)
39 reactions.
The model file names no subsystems; reactions are grouped by the subsystem or pathway that their identifiers have in BiGG, VMH, KEGG or MetaCyc, so a group may be only a fragment of its pathway.

reaction | equation | compartment | EC | gene rule | PMID
Acetyl-CoA:carbon-dioxide ligase (ADP-forming) | ATP + Acetyl-CoA + H2CO3 ⇌ ADP + Phosphate + H+ + Malonyl-CoA | cytosol | 6.4.1.2 | - | -
malonyl-ACP:[acyl-carrier-protein] transferase | Malonyl-CoA + ACP ⇌ CoA + Malonyl-acyl-carrierprotein- | cytosol | 2.3.1.0, 2.3.1.39, 2.3.1.85, 2.3.1.86 | - | -
Octanoyl-[acyl-carrier protein]:malonyl-[acyl-carrier-protein] | H+ + Octanoyl-ACP + Malonyl-acyl-carrierprotein- → CO2 + 3-oxodecanoyl-acp + ACP | cytosol | 2.3.1.41, 2.3.1.85, 2.3.1.86, 2.3.1.179, 2.3.1.180 | - | -
(3R)-3-Hydroxydecanoyl-[acyl-carrier-protein]:NADP+ oxidoreductase | NADPH + H+ + 3-oxodecanoyl-acp → NADP + (R)-3-Hydroxydecanoyl-[acyl-carrier protein] | cytosol | 1.1.1.100, 2.3.1.85, 2.3.1.86 | - | -
(3R)-3-Hydroxybutanoyl-[acyl-carrier-protein] hydro-lyase | (R)-3-Hydroxydecanoyl-[acyl-carrier protein] ⇌ H2O + (2E)-Decenoyl-[acp] | cytosol | 2.3.1.85, 2.3.1.86, 4.2.1.58, 4.2.1.60, 4.2.1.61 | - | -
Decanoyl-[acyl-carrier protein]:malonyl-CoA | NADH + H+ + (2E)-Decenoyl-[acp] → NAD + Decanoyl-ACP | cytosol | 1.3.1.9, 2.3.1.86 | - | -
Decanoyl-[acyl-carrier protein]:malonyl-[acyl-carrier-protein] | H+ + Decanoyl-ACP + Malonyl-acyl-carrierprotein- → CO2 + 3-oxododecanoyl-acp + ACP | cytosol | 2.3.1.41, 2.3.1.85, 2.3.1.86, 2.3.1.179, 2.3.1.180 | - | -
(3R)-3-Hydroxydodecanoyl-[acyl-carrier-protein]:NADP+ oxidoreductase | NADPH + H+ + 3-oxododecanoyl-acp → NADP + D-3-Hydroxydodecanoyl-[acp] | cytosol | 1.1.1.100, 2.3.1.85, 2.3.1.86 | - | -
(3R)-3-Hydroxybutanoyl-[acyl-carrier-protein] hydro-lyase | D-3-Hydroxydodecanoyl-[acp] ⇌ H2O + (2E)-Dodecenoyl-[acp] | cytosol | 2.3.1.85, 2.3.1.86, 4.2.1.58, 4.2.1.60, 4.2.1.61 | - | -
Dodecanoyl-[acyl-carrier protein]:malonyl-CoA | NADH + H+ + (2E)-Dodecenoyl-[acp] → NAD + Dodecanoyl-ACP | cytosol | 1.3.1.9, 2.3.1.86 | - | -
dodecanoyl-[acyl-carrier-protein]:malonyl-[acyl-carrier-protein] | H+ + Dodecanoyl-ACP + Malonyl-acyl-carrierprotein- → CO2 + 3-oxotetradecanoyl-acp + ACP | cytosol | 2.3.1.41, 2.3.1.85, 2.3.1.86, 2.3.1.179, 2.3.1.180 | - | -
(3R)-3-Hydroxytetradecanoyl-[acyl-carrier-protein]:NADP+ | NADPH + H+ + 3-oxotetradecanoyl-acp → NADP + HMA | cytosol | 1.1.1.100, 2.3.1.85, 2.3.1.86 | - | -
(3R)-3-Hydroxypalmitoyl-[acyl-carrier-protein] hydro-lyase | HMA ⇌ H2O + (2E)-Tetradecenoyl-[acp] | cytosol | 2.3.1.85, 2.3.1.86, 4.2.1.61 | - | -
Tetradecanoyl-[acyl-carrier protein]:malonyl-CoA | NADH + H+ + (2E)-Tetradecenoyl-[acp] → NAD + Myristoyl-ACP | cytosol | 1.3.1.9, 2.3.1.86 | - | -
Tetradecanoyl-[acyl-carrier protein]:malonyl-[acyl-carrier-protein] | H+ + Myristoyl-ACP + Malonyl-acyl-carrierprotein- → CO2 + 3-oxohexadecanoyl-acp + ACP | cytosol | 2.3.1.41, 2.3.1.85, 2.3.1.86, 2.3.1.179, 2.3.1.180 | - | -
(3R)-3-Hydroxypalmitoyl-[acyl-carrier-protein]:NADP+ oxidoreductase | NADPH + H+ + 3-oxohexadecanoyl-acp → NADP + R-3-hydroxypalmitoyl-acyl-carrierprotein- | cytosol | 1.1.1.100, 2.3.1.85, 2.3.1.86 | - | -
(3R)-3-Hydroxypalmitoyl-[acyl-carrier-protein] hydro-lyase | R-3-hydroxypalmitoyl-acyl-carrierprotein- ⇌ H2O + (2E)-Hexadecenoyl-[acp] | cytosol | 2.3.1.85, 2.3.1.86, 4.2.1.61 | - | -
Hexadecanoyl-[acyl-carrier protein]:malonyl-CoA | NADH + H+ + (2E)-Hexadecenoyl-[acp] → NAD + hexadecanoyl-acp | cytosol | 1.3.1.9, 2.3.1.86 | - | -
Oleoyl-[acyl-carrier-protein] hydrolase | H2O + hexadecanoyl-acp → H+ + Palmitate + ACP | cytosol | 2.3.1.85, 3.1.2.14 | - | -
Palmitate:CoA ligase (AMP-forming) | ATP + CoA + H+ + Palmitate → PPi + AMP + Palmitoyl-CoA | cytosol | 6.2.1.3 | - | -
fatty-acyl-ACP hydrolase | H2O + Myristoyl-ACP → H+ + Myristic acid + ACP | cytosol | 3.1.2.14 | - | -
Dodecanoyl-[acyl-carrier-protein] hydrolase | H2O + Dodecanoyl-ACP → H+ + ddca + ACP | cytosol | 3.1.2.21, 3.1.2.14 | - | -
fatty-acyl-ACP hydrolase | H2O + Decanoyl-ACP → H+ + Decanoate + ACP | cytosol | 3.1.2.14, 3.1.2.- | - | -
butyryl-[acyl-carrier protein]:malonyl-[acyl-carrier-protein] | H+ + Butyryl-ACP + Malonyl-acyl-carrierprotein- → CO2 + 3-Oxohexanoyl-[acp] + ACP | cytosol | 2.3.1.41, 2.3.1.85, 2.3.1.86, 2.3.1.179, 2.3.1.180 | - | -
(3R)-3-Hydroxyhexanoyl-[acyl-carrier-protein]:NADP+ oxidoreductase | NADPH + H+ + 3-Oxohexanoyl-[acp] → NADP + D-3-Hydroxyhexanoyl-[acp] | cytosol | 1.1.1.100, 2.3.1.85, 2.3.1.86 | - | -
(3R)-3-Hydroxybutanoyl-[acyl-carrier-protein] hydro-lyase | D-3-Hydroxyhexanoyl-[acp] ⇌ H2O + (2E)-Hexenoyl-[acp] | cytosol | 2.3.1.85, 2.3.1.86, 4.2.1.58 | - | -
Hexanoyl-[acyl-carrier protein]:malonyl-CoA | NADH + H+ + (2E)-Hexenoyl-[acp] → NAD + Hexanoyl-ACP | cytosol | 1.3.1.9, 2.3.1.86 | - | -
hexanoyl-[acyl-carrier protein]:malonyl-[acyl-carrier-protein] | H+ + Hexanoyl-ACP + Malonyl-acyl-carrierprotein- → CO2 + 3-oxooctanoyl-acp + ACP | cytosol | 2.3.1.41, 2.3.1.85, 2.3.1.86, 2.3.1.179, 2.3.1.180 | - | -
(3R)-3-Hydroxyoctanoyl-[acyl-carrier-protein]:NADP+ oxidoreductase | NADPH + H+ + 3-oxooctanoyl-acp → NADP + (R)-3-Hydroxyoctanoyl-[acyl-carrier protein] | cytosol | 1.1.1.100, 2.3.1.85, 2.3.1.86 | - | -
(3R)-3-Hydroxybutanoyl-[acyl-carrier-protein] hydro-lyase | (R)-3-Hydroxyoctanoyl-[acyl-carrier protein] ⇌ H2O + (2E)-Octenoyl-[acp] | cytosol | 2.3.1.85, 2.3.1.86, 4.2.1.58, 4.2.1.59, 4.2.1.61 | - | -
Octanoyl-[acyl-carrier protein]:malonyl-CoA | NADH + H+ + (2E)-Octenoyl-[acp] → NAD + Octanoyl-ACP | cytosol | 1.3.1.9, 2.3.1.86 | - | -
fatty-acyl-ACP hydrolase | H2O + Octanoyl-ACP → H+ + octanoate + ACP | cytosol | 3.1.2.14, 3.1.2.- | - | -
Acyl-[acyl-carrier-protein]:malonyl-[acyl-carrier-protein] | H+ + Malonyl-acyl-carrierprotein- + Acetyl-ACP → CO2 + Acetoacetyl-ACP + ACP | cytosol | 2.3.1.41, 2.3.1.85, 2.3.1.86, 2.3.1.179, 2.3.1.180 | - | -
(3R)-3-Hydroxybutanoyl-[acyl-carrier protein]:NADP+ oxidoreductase | NADP + (R)-3-Hydroxybutanoyl-[acyl-carrier protein] ⇌ NADPH + H+ + Acetoacetyl-ACP | cytosol | 1.1.1.100, 2.3.1.85, 2.3.1.86 | - | -
(3R)-3-Hydroxybutanoyl-[acyl-carrier-protein] hydro-lyase | (R)-3-Hydroxybutanoyl-[acyl-carrier protein] ⇌ H2O + But-2-enoyl-[acyl-carrier protein] | cytosol | 4.2.1.58 | - | -
Butyryl-[acyl-carrier protein]:malonyl-CoA | NADH + H+ + But-2-enoyl-[acyl-carrier protein] → NAD + Butyryl-ACP | cytosol | 1.3.1.9, 2.3.1.86 | - | -
3oxoacyl-acp reductase (c18:0) | NADPH + H+ + 3-Oxostearoyl-[acp] → NADP + 3-Hydroxystearoyl-[acp] | cytosol | 1.1.1.100 | - | -
3hydroxyacyl-acp dehydratase (c18:0) | H2O + (2E)-Octadecenoyl-[acp] → 3-Hydroxystearoyl-[acp] | cytosol | 4.2.1.- | - | -
fatty-acyl-ACP hydrolase | H2O + Octadecanoyl-ACP → H+ + ocdca + ACP | cytosol | 3.1.2.14 | - | -